One subsystem of 44749.0 (lanl/friendlyNets), a genome-scale metabolic model of Sporobacter termitidis: 15 reactions and 10 genes.
The model file names no subsystems; reactions are grouped by the subsystem or pathway that their identifiers have in BiGG, VMH, KEGG or MetaCyc, so a group may be only a fragment of its pathway.

1. N-Succinyl-LL-2,6-diaminoheptanedioate amidohydrolase, EC 3.5.1.18
   N-Succinyl-L-2,6-diaminopimelate + H2O <-> Succinate + LL-2,6-Diaminopimelate  (cytosol)
   Genes: SHH91125.1

2. LL-2,6-Diaminoheptanedioate 2-epimerase, EC 5.1.1.7
   LL-2,6-Diaminopimelate <-> meso-2,6-Diaminopimelate  (cytosol)
   Genes: SHH53935.1

3. UDP-N-acetylmuramoyl-L-alanyl-D-glutamate:(L)-meso-2,6-diaminoheptanedioate gamma-ligase (ADP-forming), EC 6.3.2.13
   UDP-N-acetylmuramoyl-L-alanyl-D-glutamate + ATP + meso-2,6-Diaminopimelate -> UDP-N-acetylmuramoyl-L-alanyl-D-gamma-glutamyl-meso-2-6-diaminopimelate + ADP + Phosphate + H+  (cytosol)
   Genes: SHH92869.1

4. UDP-N-acetylmuramoyl-L-alanyl-D-glutamyl-meso-2,6-diaminoheptanedioate:D-alanyl-D-alanine ligase(ADP-forming), EC 6.3.2.10, 6.3.2.15
   ATP + Ala-Ala + UDP-N-acetylmuramoyl-L-alanyl-D-gamma-glutamyl-meso-2-6-diaminopimelate -> ADP + Phosphate + H+ + UDP-N-acetylmuramoyl-L-alanyl-D-glutamyl-6-carboxy-L-lysyl-D-alanyl- D-alanine  (cytosol)
   Genes: SHI21985.1

5. meso-2,6-diaminoheptanedioate carboxy-lyase (L-lysine-forming), EC 4.1.1.20
   H+ + meso-2,6-Diaminopimelate -> CO2 + L-Lysine  (cytosol)
   Genes: SHH51952.1

6. N6-Acetyl-LL-2,6-diaminoheptanedioate amidohydrolase, EC 3.5.1.47
   N-acetyl-LL-2,6-diaminopimelate + H2O <-> Acetate + LL-2,6-Diaminopimelate  (cytosol)
   Genes: SHI22253.1

7. LL-2,6-diaminoheptanedioate:2-oxoglutarate aminotransferase, EC 2.6.1.83
   2-Oxoglutarate + LL-2,6-Diaminopimelate -> tetrahydrodipicolinate + H2O + L-Glutamate + H+  (cytosol)
   Genes: SHH53966.1

8. Acetyl-L,L-diaminopimelate aminotransferase, EC 2.6.1.-
   L-2-Acetamido-6-oxopimelate + L-Glutamate -> 2-Oxoglutarate + N-acetyl-LL-2,6-diaminopimelate  (cytosol)

9. acetyl-CoA:2-oxoglutarate C-acetyltransferase (thioester-hydrolysing, carboxymethyl forming), EC 2.3.3.14, 4.1.3.21
   H2O + Acetyl-CoA + 2-Oxoglutarate -> Homocitrate + CoA + H+  (cytosol)
   Genes: SHH99807.1

10. 2,3,4,5-Tetrahydrodipicolinate:NADP+ oxidoreductase, EC 1.3.1.26
   NADP + tetrahydrodipicolinate <-> NADPH + H+ + Dihydrodipicolinate  (cytosol)
   Genes: SHH49212.1

11. 2,3,4,5-tetrahydrodipicolinate:NADP+ 4-oxidoreductase
   H2O + NADP + tetrahydrodipicolinate <-> NADPH + H+ + (2S,4S)-4-Hydroxy-2,3,4,5-tetrahydrodipicolinate  (cytosol)
   Genes: SHH49212.1

12. L-aspartate-4-semialdehyde hydro-lyase [adding pyruvate and cyclizing; (2S,4S)-4-hydroxy-2,3,4,5-tetrahydrodipicolinate-forming], EC 4.3.3.7
   Pyruvate + L-Aspartate4-semialdehyde <-> (2S,4S)-4-Hydroxy-2,3,4,5-tetrahydrodipicolinate + H2O + H+  (cytosol)
   Genes: SHH49234.1

13. 2,3,4,5-tetrahydrodipicolinate:NAD+ 4-oxidoreductase, EC 1.17.1.8
   H2O + NAD + tetrahydrodipicolinate <-> NADH + H+ + (2S,4S)-4-Hydroxy-2,3,4,5-tetrahydrodipicolinate  (cytosol)
   Genes: SHH49212.1

14. Acetyl-CoA:L-2,3,4,5-tetrahydrodipicolinate N2-acetyltransferase, EC 2.3.1.89
   H2O + Acetyl-CoA + tetrahydrodipicolinate -> CoA + L-2-Acetamido-6-oxopimelate  (cytosol)

15. rxn03012, EC 3.5.99.-
   L-2-Amino-6-oxopimelate -> H2O + H+ + tetrahydrodipicolinate  (cytosol)

Subsystem: Lysine biosynthesis